filtered-Reactions.tbl (DriesClose/Validation-PaRMMoSaHN), a genome-scale metabolic model of an organism or community that the file does not name: subsystems with one or two reactions (part 1 of 4)

alkylnitronates degradation
1. 2-Nitropropane:oxygen 2-oxidoreductase, EC 1.13.12.16, 1.13.11.32
   O2 + 2 2-Nitropropane => 2 H+ + 2 Nitrite + 2 Acetone  (cytosol)
   Genes: MAHDIM_10145

oleandomycin activation/inactivation
1. ATP phosphohydrolase (protein-secreting), EC 7.1.2.2, 3.6.3.14
   H2O + ATP => Phosphate + H+ + ADP  (cytosol)
   Genes: (MAHDIM_10025 and MAHDIM_10035) or MAHDIM_01930 or MAHDIM_01935 or MAHDIM_02195 or MAHDIM_02200 or MAHDIM_04295 or MAHDIM_04320 or MAHDIM_05785 or MAHDIM_05940 or MAHDIM_07255 or MAHDIM_07260 or MAHDIM_09680 or MAHDIM_09685 or MAHDIM_10005 or MAHDIM_10190
2. xenobiotic-transporting ATPase, EC 7.6.2.2, 3.6.3.44
   H2O [cytosol] + ATP [cytosol] + Puromycin [cytosol] => Phosphate [cytosol] + H+ [cytosol] + ADP [cytosol] + Puromycin [extracellular space]
   Genes: MAHDIM_01930 or MAHDIM_01935 or MAHDIM_02195 or MAHDIM_02200 or MAHDIM_04320 or MAHDIM_07255 or MAHDIM_07260

PWY2B4Q-9
1. ATP phosphohydrolase (protein-secreting), EC 7.1.2.2, 3.6.3.14
   H2O + ATP => Phosphate + H+ + ADP  (cytosol)
   Genes: (MAHDIM_10025 and MAHDIM_10035) or MAHDIM_01930 or MAHDIM_01935 or MAHDIM_02195 or MAHDIM_02200 or MAHDIM_04295 or MAHDIM_04320 or MAHDIM_05785 or MAHDIM_05940 or MAHDIM_07255 or MAHDIM_07260 or MAHDIM_09680 or MAHDIM_09685 or MAHDIM_10005 or MAHDIM_10190
2. ATP phosphohydrolase (lipopolysaccharide-exporting), EC 7.5.2.5, 3.6.3.39
   H2O [cytosol] + ATP [cytosol] + kdo2-lipid a [cytosol] => Phosphate [cytosol] + H+ [cytosol] + ADP [cytosol] + kdo2-lipid a [extracellular space]
   Genes: MAHDIM_01935 or MAHDIM_04295 or MAHDIM_04320 or MAHDIM_07255

PWY-8421
1. ATP phosphohydrolase (protein-secreting), EC 7.1.2.2, 3.6.3.14
   H2O + ATP => Phosphate + H+ + ADP  (cytosol)
   Genes: (MAHDIM_10025 and MAHDIM_10035) or MAHDIM_01930 or MAHDIM_01935 or MAHDIM_02195 or MAHDIM_02200 or MAHDIM_04295 or MAHDIM_04320 or MAHDIM_05785 or MAHDIM_05940 or MAHDIM_07255 or MAHDIM_07260 or MAHDIM_09680 or MAHDIM_09685 or MAHDIM_10005 or MAHDIM_10190
2. ATP phosphohydrolase (lipopolysaccharide-exporting), EC 7.5.2.5, 3.6.3.39
   H2O [cytosol] + ATP [cytosol] + kdo2-lipid a [cytosol] => Phosphate [cytosol] + H+ [cytosol] + ADP [cytosol] + kdo2-lipid a [extracellular space]
   Genes: MAHDIM_01935 or MAHDIM_04295 or MAHDIM_04320 or MAHDIM_07255

PWY-8422
1. ATP phosphohydrolase (protein-secreting), EC 7.1.2.2, 3.6.3.14
   H2O + ATP => Phosphate + H+ + ADP  (cytosol)
   Genes: (MAHDIM_10025 and MAHDIM_10035) or MAHDIM_01930 or MAHDIM_01935 or MAHDIM_02195 or MAHDIM_02200 or MAHDIM_04295 or MAHDIM_04320 or MAHDIM_05785 or MAHDIM_05940 or MAHDIM_07255 or MAHDIM_07260 or MAHDIM_09680 or MAHDIM_09685 or MAHDIM_10005 or MAHDIM_10190
2. ATP phosphohydrolase (lipopolysaccharide-exporting), EC 7.5.2.5, 3.6.3.39
   H2O [cytosol] + ATP [cytosol] + kdo2-lipid a [cytosol] => Phosphate [cytosol] + H+ [cytosol] + ADP [cytosol] + kdo2-lipid a [extracellular space]
   Genes: MAHDIM_01935 or MAHDIM_04295 or MAHDIM_04320 or MAHDIM_07255

PWY-8423
1. ATP phosphohydrolase (protein-secreting), EC 7.1.2.2, 3.6.3.14
   H2O + ATP => Phosphate + H+ + ADP  (cytosol)
   Genes: (MAHDIM_10025 and MAHDIM_10035) or MAHDIM_01930 or MAHDIM_01935 or MAHDIM_02195 or MAHDIM_02200 or MAHDIM_04295 or MAHDIM_04320 or MAHDIM_05785 or MAHDIM_05940 or MAHDIM_07255 or MAHDIM_07260 or MAHDIM_09680 or MAHDIM_09685 or MAHDIM_10005 or MAHDIM_10190
2. ATP phosphohydrolase (lipopolysaccharide-exporting), EC 7.5.2.5, 3.6.3.39
   H2O [cytosol] + ATP [cytosol] + kdo2-lipid a [cytosol] => Phosphate [cytosol] + H+ [cytosol] + ADP [cytosol] + kdo2-lipid a [extracellular space]
   Genes: MAHDIM_01935 or MAHDIM_04295 or MAHDIM_04320 or MAHDIM_07255

arsenate detoxification I
1. ATP phosphohydrolase (protein-secreting), EC 7.1.2.2, 3.6.3.14
   H2O + ATP => Phosphate + H+ + ADP  (cytosol)
   Genes: (MAHDIM_10025 and MAHDIM_10035) or MAHDIM_01930 or MAHDIM_01935 or MAHDIM_02195 or MAHDIM_02200 or MAHDIM_04295 or MAHDIM_04320 or MAHDIM_05785 or MAHDIM_05940 or MAHDIM_07255 or MAHDIM_07260 or MAHDIM_09680 or MAHDIM_09685 or MAHDIM_10005 or MAHDIM_10190
2. phosphate-transporting ATPase, EC 3.6.3.27, 3.A.1.7.-, 7.3.2.1
   H2O [cytosol] + ATP [cytosol] + Phosphate [extracellular space] => 2 Phosphate [cytosol] + H+ [cytosol] + ADP [cytosol]
   Genes: MAHDIM_02140 or MAHDIM_02740 or MAHDIM_05785 or MAHDIM_06625 or MAHDIM_09680 or MAHDIM_09685 or MAHDIM_10005 or MAHDIM_10190 or MAHDIM_12715

PI-ABC-TRANS
1. ATP phosphohydrolase (protein-secreting), EC 7.1.2.2, 3.6.3.14
   H2O + ATP => Phosphate + H+ + ADP  (cytosol)
   Genes: (MAHDIM_10025 and MAHDIM_10035) or MAHDIM_01930 or MAHDIM_01935 or MAHDIM_02195 or MAHDIM_02200 or MAHDIM_04295 or MAHDIM_04320 or MAHDIM_05785 or MAHDIM_05940 or MAHDIM_07255 or MAHDIM_07260 or MAHDIM_09680 or MAHDIM_09685 or MAHDIM_10005 or MAHDIM_10190
2. phosphate-transporting ATPase, EC 3.6.3.27, 3.A.1.7.-, 7.3.2.1
   H2O [cytosol] + ATP [cytosol] + Phosphate [extracellular space] => 2 Phosphate [cytosol] + H+ [cytosol] + ADP [cytosol]
   Genes: MAHDIM_02140 or MAHDIM_02740 or MAHDIM_05785 or MAHDIM_06625 or MAHDIM_09680 or MAHDIM_09685 or MAHDIM_10005 or MAHDIM_10190 or MAHDIM_12715

NA-F0F1ATPSYN
1. ATP phosphohydrolase (protein-secreting), EC 7.1.2.2, 3.6.3.14
   H2O + ATP => Phosphate + H+ + ADP  (cytosol)
   Genes: (MAHDIM_10025 and MAHDIM_10035) or MAHDIM_01930 or MAHDIM_01935 or MAHDIM_02195 or MAHDIM_02200 or MAHDIM_04295 or MAHDIM_04320 or MAHDIM_05785 or MAHDIM_05940 or MAHDIM_07255 or MAHDIM_07260 or MAHDIM_09680 or MAHDIM_09685 or MAHDIM_10005 or MAHDIM_10190
2. Na+ F1FO ATP synthase, EC 7.2.2.1, 3.6.3.15
   Phosphate [cytosol] + H+ [cytosol] + ADP [cytosol] + 4 Na+ [extracellular space] => H2O [cytosol] + ATP [cytosol] + 4 Na+ [cytosol]
   Genes: MAHDIM_10025 and MAHDIM_10035

L-glutamate biosynthesis IV
1. L-glutamate:NAD+ oxidoreductase (transaminating), EC 1.4.1.14
   NAD + 2 L-Glutamate <=> H+ + NADH + 2-Oxoglutarate + L-Glutamine  (cytosol)
   Genes: MAHDIM_07320 and MAHDIM_07325

L-glutamine degradation II
1. L-Glutamate:NADP+ oxidoreductase (transaminating), EC 1.4.1.13, 2.6.1.53
   H+ + 2-Oxoglutarate + L-Glutamine + NADPH => 2 L-Glutamate + NADP  (cytosol)
   Genes: MAHDIM_07320 and MAHDIM_07325

NAD biosynthesis from 2-amino-3-carboxymuconate semialdehyde
1. ATP:nicotinamide-nucleotide adenylyltransferase, EC 2.7.7.18
   ATP + Nicotinamide ribonucleotide <=> PPi + NAD  (cytosol)
   Genes: MAHDIM_06300
2. ATP:nicotinamide-nucleotide adenylyltransferase, EC 2.7.7.18
   ATP + Nicotinate ribonucleotide <=> PPi + Deamido-NAD  (cytosol)
   Genes: MAHDIM_06300

guadinomine B biosynthesis
1. Carbon-dioxide:ammonia ligase (ADP-forming,carbamate-phosphorylating), EC 6.3.4.16, 2.7.2.5
   H2O + CO2 + 2 ATP + NH3 => Phosphate + 3 H+ + 2 ADP + Carbamoylphosphate  (cytosol)
   Genes: MAHDIM_07725

flavin biosynthesis IV (mammalian)
1. ATP:riboflavin 5'-phosphotransferase, EC 2.7.1.26
   Riboflavin + ATP => H+ + ADP + FMN  (cytosol)
   Genes: MAHDIM_06435
2. ATP:FMN adenylyltransferase, EC 2.7.7.2
   ATP + FMN <=> PPi + FAD  (cytosol)
   Genes: MAHDIM_06435

L-methionine degradation I (to L-homocysteine)
1. ATP:L-methionine S-adenosyltransferase, EC 2.5.1.6, 2.4.2.13
   H2O + ATP + L-Methionine => PPi + Phosphate + H+ + S-Adenosyl-L-methionine  (cytosol)
   Genes: MAHDIM_11030
2. ATP:L-selenomethione S-adenosyltransferase, EC 2.5.1.6, 2.4.2.13
   H2O + ATP + Selenomethionine => PPi + Phosphate + H+ + Se-Adenosylselenomethionine  (cytosol)
   Genes: MAHDIM_11030

2'-deoxymugineic acid phytosiderophore biosynthesis
1. ATP:L-methionine S-adenosyltransferase, EC 2.5.1.6, 2.4.2.13
   H2O + ATP + L-Methionine => PPi + Phosphate + H+ + S-Adenosyl-L-methionine  (cytosol)
   Genes: MAHDIM_11030
2. ATP:L-selenomethione S-adenosyltransferase, EC 2.5.1.6, 2.4.2.13
   H2O + ATP + Selenomethionine => PPi + Phosphate + H+ + Se-Adenosylselenomethionine  (cytosol)
   Genes: MAHDIM_11030

S-adenosyl-L-methionine biosynthesis
1. ATP:L-methionine S-adenosyltransferase, EC 2.5.1.6, 2.4.2.13
   H2O + ATP + L-Methionine => PPi + Phosphate + H+ + S-Adenosyl-L-methionine  (cytosol)
   Genes: MAHDIM_11030
2. ATP:L-selenomethione S-adenosyltransferase, EC 2.5.1.6, 2.4.2.13
   H2O + ATP + Selenomethionine => PPi + Phosphate + H+ + Se-Adenosylselenomethionine  (cytosol)
   Genes: MAHDIM_11030

adenine and adenosine salvage VI
1. ATP:adenosine 5'-phosphotransferase, EC 2.7.1.74
   ATP + Adenosine => H+ + ADP + AMP  (cytosol)

SO4ASSIM-PWY2
1. Adenosine 3',5'-bisphosphate 3'-phosphohydrolase, EC 3.1.3.7
   H2O + Adenosine 3-5-bisphosphate => Phosphate + AMP  (cytosol)
   Genes: MAHDIM_04425
2. 3'-Phospho-5'-adenylyl sulfate 3'-phosphohydrolase, EC 3.1.3.7
   H2O + 3-phosphoadenylylsulfate => Phosphate + APS  (cytosol)
   Genes: MAHDIM_04425

acetyl-CoA biosynthesis II (NADP-dependent pyruvate dehydrogenase)
1. pyruvate:NADP+ 2-oxidoreductase (CoA-acetylating), EC 1.2.1.51
   Pyruvate + NADP + CoA => CO2 + NADPH + Acetyl-CoA  (cytosol)
   Genes: MAHDIM_02745

reductive monocarboxylic acid cycle
1. Acetyl-CoA:formate C-acetyltransferase, EC 2.3.1.54
   Pyruvate + CoA => Acetyl-CoA + Formate  (cytosol)
   Genes: MAHDIM_03740
2. propanoyl-CoA:formate C-propanoyltransferase, EC 2.3.1.54
   CoA + 2-Oxobutyrate => Formate + Propionyl-CoA  (cytosol)
   Genes: MAHDIM_03740

L-carnitine degradation III
1. (S)-malate:NAD+ oxidoreductase (decarboxylating), EC 1.1.1.38
   NAD + L-Malate => CO2 + Pyruvate + NADH  (cytosol)
   Genes: MAHDIM_05675
2. oxaloacetate carboxy-lyase (pyruvate-forming), EC 1.1.1.38
   H+ + Oxaloacetate => CO2 + Pyruvate  (cytosol)
   Genes: MAHDIM_03765 or MAHDIM_05675

chitin degradation to ethanol
1. (S)-malate:NAD+ oxidoreductase (decarboxylating), EC 1.1.1.38
   NAD + L-Malate => CO2 + Pyruvate + NADH  (cytosol)
   Genes: MAHDIM_05675
2. oxaloacetate carboxy-lyase (pyruvate-forming), EC 1.1.1.38
   H+ + Oxaloacetate => CO2 + Pyruvate  (cytosol)
   Genes: MAHDIM_03765 or MAHDIM_05675

L-malate degradation II
1. (S)-malate:NAD+ oxidoreductase (decarboxylating), EC 1.1.1.38
   NAD + L-Malate => CO2 + Pyruvate + NADH  (cytosol)
   Genes: MAHDIM_05675
2. oxaloacetate carboxy-lyase (pyruvate-forming), EC 1.1.1.38
   H+ + Oxaloacetate => CO2 + Pyruvate  (cytosol)
   Genes: MAHDIM_03765 or MAHDIM_05675

D-malate degradation
1. (R)-Malate:NAD+ oxidoreductase (decarboxylating), EC 1.1.1.83
   NAD + D-Malate => CO2 + Pyruvate + NADH  (cytosol)
   Genes: MAHDIM_06870

gentisate degradation II
1. (R)-Malate:NAD+ oxidoreductase (decarboxylating), EC 1.1.1.83
   NAD + D-Malate => CO2 + Pyruvate + NADH  (cytosol)
   Genes: MAHDIM_06870
2. (R)-Malate hydro-lyase, EC 4.2.1.31
   D-Malate <=> H2O + Maleate  (cytosol)
   Genes: MAHDIM_06875 and (MAHDIM_06880 or MAHDIM_06885)

methylgallate degradation
1. oxaloacetate carboxy-lyase (pyruvate-forming), EC 1.1.1.38
   H+ + Oxaloacetate => CO2 + Pyruvate  (cytosol)
   Genes: MAHDIM_03765 or MAHDIM_05675

protocatechuate degradation I (meta-cleavage pathway)
1. oxaloacetate carboxy-lyase (pyruvate-forming), EC 1.1.1.38
   H+ + Oxaloacetate => CO2 + Pyruvate  (cytosol)
   Genes: MAHDIM_03765 or MAHDIM_05675

hypoglycin biosynthesis
1. L-serine ammonia-lyase, EC 4.3.1.19, 4.2.1.16
   L-Serine => Pyruvate + NH3  (cytosol)
   Genes: MAHDIM_04865 and MAHDIM_04870
2. L-threonine ammonia-lyase (2-oxobutanoate-forming), EC 4.3.1.19, 4.2.1.16
   L-Threonine => NH3 + 2-Oxobutyrate  (cytosol)
   Genes: MAHDIM_06910

sulfoacetaldehyde degradation I
1. acetyl-CoA:phosphate acetyltransferase, EC 2.3.1.8
   Phosphate + Acetyl-CoA <=> CoA + Acetylphosphate  (cytosol)
   Genes: MAHDIM_09350
2. acetyl-phosphate:sulfite S-acetyltransferase (acyl-phosphate hydrolysing, 2-oxoethyl-forming), EC 2.3.3.15, 4.4.1.12
   Phosphate + Sulfoacetaldehyde => Acetylphosphate + Sulfite  (cytosol)
   Genes: MAHDIM_06895 or MAHDIM_11745

sulfolactate degradation II
1. acetyl-CoA:phosphate acetyltransferase, EC 2.3.1.8
   Phosphate + Acetyl-CoA <=> CoA + Acetylphosphate  (cytosol)
   Genes: MAHDIM_09350
2. acetyl-phosphate:sulfite S-acetyltransferase (acyl-phosphate hydrolysing, 2-oxoethyl-forming), EC 2.3.3.15, 4.4.1.12
   Phosphate + Sulfoacetaldehyde => Acetylphosphate + Sulfite  (cytosol)
   Genes: MAHDIM_06895 or MAHDIM_11745

methanogenesis from acetate
1. acetyl-CoA:phosphate acetyltransferase, EC 2.3.1.8
   Phosphate + Acetyl-CoA <=> CoA + Acetylphosphate  (cytosol)
   Genes: MAHDIM_09350
2. ATP:acetate phosphotransferase, EC 2.7.2.1
   ATP + Acetate <=> ADP + Acetylphosphate  (cytosol)
   Genes: MAHDIM_11590 or MAHDIM_11595

gallate degradation III (anaerobic)
1. acetyl-CoA:phosphate acetyltransferase, EC 2.3.1.8
   Phosphate + Acetyl-CoA <=> CoA + Acetylphosphate  (cytosol)
   Genes: MAHDIM_09350
2. ATP:acetate phosphotransferase, EC 2.7.2.1
   ATP + Acetate <=> ADP + Acetylphosphate  (cytosol)
   Genes: MAHDIM_11590 or MAHDIM_11595

acetate and ATP formation from acetyl-CoA I
1. acetyl-CoA:phosphate acetyltransferase, EC 2.3.1.8
   Phosphate + Acetyl-CoA <=> CoA + Acetylphosphate  (cytosol)
   Genes: MAHDIM_09350
2. ATP:acetate phosphotransferase, EC 2.7.2.1
   ATP + Acetate <=> ADP + Acetylphosphate  (cytosol)
   Genes: MAHDIM_11590 or MAHDIM_11595

pyruvate fermentation to acetate II
1. acetyl-CoA:phosphate acetyltransferase, EC 2.3.1.8
   Phosphate + Acetyl-CoA <=> CoA + Acetylphosphate  (cytosol)
   Genes: MAHDIM_09350
2. ATP:acetate phosphotransferase, EC 2.7.2.1
   ATP + Acetate <=> ADP + Acetylphosphate  (cytosol)
   Genes: MAHDIM_11590 or MAHDIM_11595

pyruvate fermentation to hexanol (engineered)
1. Acetyl-CoA:acetyl-CoA C-acetyltransferase, EC 2.3.1.16, 2.3.1.9
   2 Acetyl-CoA <=> CoA + Acetoacetyl-CoA  (cytosol)
   Genes: MAHDIM_08525 or MAHDIM_10125
2. butanoyl-CoA:acetyl-CoA C-butanoyltransferase, EC 2.3.1.9, 2.3.1.16
   Acetyl-CoA + Butyryl-CoA <=> CoA + 3-Oxohexanoyl-CoA  (cytosol)
   Genes: MAHDIM_08525 or MAHDIM_10125

acetoacetate degradation (to acetyl CoA)
1. Acetyl-CoA:acetyl-CoA C-acetyltransferase, EC 2.3.1.16, 2.3.1.9
   2 Acetyl-CoA <=> CoA + Acetoacetyl-CoA  (cytosol)
   Genes: MAHDIM_08525 or MAHDIM_10125
2. butanoyl-CoA:acetyl-CoA C-butanoyltransferase, EC 2.3.1.9, 2.3.1.16
   Acetyl-CoA + Butyryl-CoA <=> CoA + 3-Oxohexanoyl-CoA  (cytosol)
   Genes: MAHDIM_08525 or MAHDIM_10125

pyruvate fermentation to butanoate
1. Acetyl-CoA:acetyl-CoA C-acetyltransferase, EC 2.3.1.16, 2.3.1.9
   2 Acetyl-CoA <=> CoA + Acetoacetyl-CoA  (cytosol)
   Genes: MAHDIM_08525 or MAHDIM_10125
2. butanoyl-CoA:acetyl-CoA C-butanoyltransferase, EC 2.3.1.9, 2.3.1.16
   Acetyl-CoA + Butyryl-CoA <=> CoA + 3-Oxohexanoyl-CoA  (cytosol)
   Genes: MAHDIM_08525 or MAHDIM_10125

L-glutamate degradation V (via hydroxyglutarate)
1. Acetyl-CoA:acetyl-CoA C-acetyltransferase, EC 2.3.1.16, 2.3.1.9
   2 Acetyl-CoA <=> CoA + Acetoacetyl-CoA  (cytosol)
   Genes: MAHDIM_08525 or MAHDIM_10125
2. butanoyl-CoA:acetyl-CoA C-butanoyltransferase, EC 2.3.1.9, 2.3.1.16
   Acetyl-CoA + Butyryl-CoA <=> CoA + 3-Oxohexanoyl-CoA  (cytosol)
   Genes: MAHDIM_08525 or MAHDIM_10125

glutaryl-CoA degradation
1. Acetyl-CoA:acetyl-CoA C-acetyltransferase, EC 2.3.1.16, 2.3.1.9
   2 Acetyl-CoA <=> CoA + Acetoacetyl-CoA  (cytosol)
   Genes: MAHDIM_08525 or MAHDIM_10125
2. butanoyl-CoA:acetyl-CoA C-butanoyltransferase, EC 2.3.1.9, 2.3.1.16
   Acetyl-CoA + Butyryl-CoA <=> CoA + 3-Oxohexanoyl-CoA  (cytosol)
   Genes: MAHDIM_08525 or MAHDIM_10125

pyruvate fermentation to acetone
1. Acetyl-CoA:acetyl-CoA C-acetyltransferase, EC 2.3.1.16, 2.3.1.9
   2 Acetyl-CoA <=> CoA + Acetoacetyl-CoA  (cytosol)
   Genes: MAHDIM_08525 or MAHDIM_10125
2. butanoyl-CoA:acetyl-CoA C-butanoyltransferase, EC 2.3.1.9, 2.3.1.16
   Acetyl-CoA + Butyryl-CoA <=> CoA + 3-Oxohexanoyl-CoA  (cytosol)
   Genes: MAHDIM_08525 or MAHDIM_10125

ketolysis
1. Acetyl-CoA:acetyl-CoA C-acetyltransferase, EC 2.3.1.16, 2.3.1.9
   2 Acetyl-CoA <=> CoA + Acetoacetyl-CoA  (cytosol)
   Genes: MAHDIM_08525 or MAHDIM_10125
2. butanoyl-CoA:acetyl-CoA C-butanoyltransferase, EC 2.3.1.9, 2.3.1.16
   Acetyl-CoA + Butyryl-CoA <=> CoA + 3-Oxohexanoyl-CoA  (cytosol)
   Genes: MAHDIM_08525 or MAHDIM_10125

isopropanol biosynthesis (engineered)
1. Acetyl-CoA:acetyl-CoA C-acetyltransferase, EC 2.3.1.16, 2.3.1.9
   2 Acetyl-CoA <=> CoA + Acetoacetyl-CoA  (cytosol)
   Genes: MAHDIM_08525 or MAHDIM_10125
2. butanoyl-CoA:acetyl-CoA C-butanoyltransferase, EC 2.3.1.9, 2.3.1.16
   Acetyl-CoA + Butyryl-CoA <=> CoA + 3-Oxohexanoyl-CoA  (cytosol)
   Genes: MAHDIM_08525 or MAHDIM_10125

2-methylpropene degradation
1. Acetyl-CoA:acetyl-CoA C-acetyltransferase, EC 2.3.1.16, 2.3.1.9
   2 Acetyl-CoA <=> CoA + Acetoacetyl-CoA  (cytosol)
   Genes: MAHDIM_08525 or MAHDIM_10125
2. butanoyl-CoA:acetyl-CoA C-butanoyltransferase, EC 2.3.1.9, 2.3.1.16
   Acetyl-CoA + Butyryl-CoA <=> CoA + 3-Oxohexanoyl-CoA  (cytosol)
   Genes: MAHDIM_08525 or MAHDIM_10125

methyl tert-butyl ether degradation
1. Acetyl-CoA:acetyl-CoA C-acetyltransferase, EC 2.3.1.16, 2.3.1.9
   2 Acetyl-CoA <=> CoA + Acetoacetyl-CoA  (cytosol)
   Genes: MAHDIM_08525 or MAHDIM_10125
2. butanoyl-CoA:acetyl-CoA C-butanoyltransferase, EC 2.3.1.9, 2.3.1.16
   Acetyl-CoA + Butyryl-CoA <=> CoA + 3-Oxohexanoyl-CoA  (cytosol)
   Genes: MAHDIM_08525 or MAHDIM_10125

L-glutamate biosynthesis III
1. L-Glutamate:NADP+ oxidoreductase (deaminating), EC 1.4.1.4
   H2O + L-Glutamate + NADP <=> H+ + 2-Oxoglutarate + NADPH + NH3  (cytosol)
   Genes: MAHDIM_07320 and MAHDIM_07325

L-glutamine degradation I
1. L-Glutamine amidohydrolase, EC 3.5.1.38, 3.5.1.2
   H2O + L-Glutamine => L-Glutamate + NH3  (cytosol)
   Genes: MAHDIM_06835 and MAHDIM_08320
2. D-Glutamine amidohydrolase, EC 3.5.1.38, 3.5.1.2
   H2O + D-Glutamine => NH3 + D-Glutamate  (cytosol)
   Genes: MAHDIM_06835 and MAHDIM_08320

L-glutamate biosynthesis I
1. L-Glutamine amidohydrolase, EC 3.5.1.38, 3.5.1.2
   H2O + L-Glutamine => L-Glutamate + NH3  (cytosol)
   Genes: MAHDIM_06835 and MAHDIM_08320
2. D-Glutamine amidohydrolase, EC 3.5.1.38, 3.5.1.2
   H2O + D-Glutamine => NH3 + D-Glutamate  (cytosol)
   Genes: MAHDIM_06835 and MAHDIM_08320

L-alanine degradation II (to D-lactate)
1. L-Alanine:2-oxoglutarate aminotransferase, EC 2.6.1.2
   2-Oxoglutarate + L-Alanine <=> Pyruvate + L-Glutamate  (cytosol)
   Genes: MAHDIM_01400

L-alanine degradation III
1. L-Alanine:2-oxoglutarate aminotransferase, EC 2.6.1.2
   2-Oxoglutarate + L-Alanine <=> Pyruvate + L-Glutamate  (cytosol)
   Genes: MAHDIM_01400

L-alanine biosynthesis II
1. L-Alanine:2-oxoglutarate aminotransferase, EC 2.6.1.2
   2-Oxoglutarate + L-Alanine <=> Pyruvate + L-Glutamate  (cytosol)
   Genes: MAHDIM_01400

PWY-8189
1. L-Alanine:2-oxoglutarate aminotransferase, EC 2.6.1.2
   2-Oxoglutarate + L-Alanine <=> Pyruvate + L-Glutamate  (cytosol)
   Genes: MAHDIM_01400

FeMo cofactor biosynthesis
1. acetyl-CoA:2-oxoglutarate C-acetyltransferase (thioester-hydrolysing, carboxymethyl forming), EC 2.3.3.14, 4.1.3.21
   H+ + CoA + Homocitrate <=> H2O + 2-Oxoglutarate + Acetyl-CoA  (cytosol)

oxalate degradation IV
1. oxalate:oxygen oxidoreductase, EC 1.2.3.4
   2 H+ + O2 + Oxalate => 2 CO2 + H2O2  (cytosol)
   Genes: MAHDIM_10025

ethylene biosynthesis III (microbes)
1. Superoxide:superoxide oxidoreductase, EC 1.15.1.1
   2 H+ + 2 O2- => O2 + H2O2  (cytosol)
   Genes: MAHDIM_02670
2. L-methionine:2-oxo-acid aminotransferase, EC 2.6.1.88
   L-Methionine + 2-Oxo acid <=> H+ + 4-methylthio 2-oxobutyrate + L-Amino acid  (cytosol)
   Genes: MAHDIM_00625

superoxide radicals degradation
1. Superoxide:superoxide oxidoreductase, EC 1.15.1.1
   2 H+ + 2 O2- => O2 + H2O2  (cytosol)
   Genes: MAHDIM_02670

UDP-alpha-D-glucose biosynthesis I
1. UTP:alpha-D-glucose-1-phosphate uridylyltransferase, EC 2.7.7.64, 2.7.7.9
   UTP + Glucose-1-phosphate <=> PPi + UDP-glucose  (cytosol)
   Genes: MAHDIM_07615

purine nucleobases degradation I (anaerobic)
1. ATP:acetate phosphotransferase, EC 2.7.2.1
   ATP + Acetate <=> ADP + Acetylphosphate  (cytosol)
   Genes: MAHDIM_11590 or MAHDIM_11595
2. 5,10-Methenyltetrahydrofolate 5-hydrolase(decyclizing), EC 3.5.4.9
   H2O + 5-10-Methenyltetrahydrofolate <=> H+ + 10-Formyltetrahydrofolate  (cytosol)
   Genes: MAHDIM_05015

glycine degradation (Stickland reaction)
1. ATP:acetate phosphotransferase, EC 2.7.2.1
   ATP + Acetate <=> ADP + Acetylphosphate  (cytosol)
   Genes: MAHDIM_11590 or MAHDIM_11595

incomplete reductive TCA cycle
1. Pyruvate:carbon-dioxide ligase (ADP-forming), EC 6.4.1.1
   Pyruvate + ATP + H2CO3 => Phosphate + H+ + ADP + Oxaloacetate  (cytosol)
   Genes: MAHDIM_03765

glycine betaine biosynthesis IV (from glycine)
1. S-Adenosyl-L-methionine:glycine N-methyltransferase, EC 2.1.1.20
   S-Adenosyl-L-methionine + Glycine <=> H+ + S-Adenosyl-homocysteine + Sarcosine  (cytosol)
   Genes: MAHDIM_01780

glycine biosynthesis III
1. L-Alanine:glyoxylate aminotransferase, EC 2.6.1.44
   Glyoxalate + L-Alanine => Pyruvate + Glycine  (cytosol)
   Genes: MAHDIM_02840 or MAHDIM_04745

L-alanine degradation I
1. alanine racemase, EC 5.1.1.10, 5.1.1.1
   L-Alanine <=> D-Alanine  (cytosol)
   Genes: MAHDIM_04945

ansatrienin biosynthesis
1. alanine racemase, EC 5.1.1.10, 5.1.1.1
   L-Alanine <=> D-Alanine  (cytosol)
   Genes: MAHDIM_04945

PWY-8072
1. alanine racemase, EC 5.1.1.10, 5.1.1.1
   L-Alanine <=> D-Alanine  (cytosol)
   Genes: MAHDIM_04945

UDP-N-acetyl-D-galactosamine biosynthesis I
1. UDP-N-acetyl-D-glucosamine 4-epimerase, EC 5.1.3.2
   UDP-N-acetylglucosamine <=> UDP-N-acetyl-D-galactosamine  (cytosol)
   Genes: MAHDIM_01670 or MAHDIM_11410

teichuronic acid biosynthesis (B. subtilis 168)
1. UDP-N-acetyl-D-glucosamine 4-epimerase, EC 5.1.3.2
   UDP-N-acetylglucosamine <=> UDP-N-acetyl-D-galactosamine  (cytosol)
   Genes: MAHDIM_01670 or MAHDIM_11410

3-dehydroquinate biosynthesis II (archaea)
1. ATP:L-aspartate 4-phosphotransferase, EC 2.7.2.4
   ATP + L-Aspartate <=> ADP + 4-Phospho-L-aspartate  (cytosol)
   Genes: MAHDIM_04450
2. L-Aspartate-4-semialdehyde:NADP+ oxidoreductase (phosphorylating), EC 1.2.1.11
   Phosphate + NADP + L-Aspartate4-semialdehyde <=> H+ + NADPH + 4-Phospho-L-aspartate  (cytosol)
   Genes: MAHDIM_09135

spermidine biosynthesis II
1. ATP:L-aspartate 4-phosphotransferase, EC 2.7.2.4
   ATP + L-Aspartate <=> ADP + 4-Phospho-L-aspartate  (cytosol)
   Genes: MAHDIM_04450
2. L-Aspartate-4-semialdehyde:NADP+ oxidoreductase (phosphorylating), EC 1.2.1.11
   Phosphate + NADP + L-Aspartate4-semialdehyde <=> H+ + NADPH + 4-Phospho-L-aspartate  (cytosol)
   Genes: MAHDIM_09135

grixazone biosynthesis
1. ATP:L-aspartate 4-phosphotransferase, EC 2.7.2.4
   ATP + L-Aspartate <=> ADP + 4-Phospho-L-aspartate  (cytosol)
   Genes: MAHDIM_04450
2. L-Aspartate-4-semialdehyde:NADP+ oxidoreductase (phosphorylating), EC 1.2.1.11
   Phosphate + NADP + L-Aspartate4-semialdehyde <=> H+ + NADPH + 4-Phospho-L-aspartate  (cytosol)
   Genes: MAHDIM_09135

L-methionine biosynthesis IV
1. ATP:L-aspartate 4-phosphotransferase, EC 2.7.2.4
   ATP + L-Aspartate <=> ADP + 4-Phospho-L-aspartate  (cytosol)
   Genes: MAHDIM_04450
2. L-Aspartate-4-semialdehyde:NADP+ oxidoreductase (phosphorylating), EC 1.2.1.11
   Phosphate + NADP + L-Aspartate4-semialdehyde <=> H+ + NADPH + 4-Phospho-L-aspartate  (cytosol)
   Genes: MAHDIM_09135

cremeomycin biosynthesis
1. ATP:L-aspartate 4-phosphotransferase, EC 2.7.2.4
   ATP + L-Aspartate <=> ADP + 4-Phospho-L-aspartate  (cytosol)
   Genes: MAHDIM_04450
2. L-Aspartate-4-semialdehyde:NADP+ oxidoreductase (phosphorylating), EC 1.2.1.11
   Phosphate + NADP + L-Aspartate4-semialdehyde <=> H+ + NADPH + 4-Phospho-L-aspartate  (cytosol)
   Genes: MAHDIM_09135

PWY-6559-2
1. ATP:L-aspartate 4-phosphotransferase, EC 2.7.2.4
   ATP + L-Aspartate <=> ADP + 4-Phospho-L-aspartate  (cytosol)
   Genes: MAHDIM_04450
2. L-Aspartate-4-semialdehyde:NADP+ oxidoreductase (phosphorylating), EC 1.2.1.11
   Phosphate + NADP + L-Aspartate4-semialdehyde <=> H+ + NADPH + 4-Phospho-L-aspartate  (cytosol)
   Genes: MAHDIM_09135

L-asparagine biosynthesis I
1. L-Aspartate:ammonia ligase (AMP-forming), EC 6.3.5.4
   ATP + NH3 + L-Aspartate => PPi + 2 H+ + AMP + L-Asparagine  (cytosol)
   Genes: MAHDIM_12625
2. L-aspartate:L-glutamine amido-ligase (AMP-forming), EC 6.3.5.4
   H2O + ATP + L-Glutamine + L-Aspartate => PPi + 2 H+ + L-Glutamate + AMP + L-Asparagine  (cytosol)
   Genes: MAHDIM_12625

L-asparagine degradation I
1. L-Asparagine amidohydrolase, EC 3.5.1.38, 3.5.1.1
   H2O + L-Asparagine => NH3 + L-Aspartate  (cytosol)
   Genes: MAHDIM_04430

PWY-8402
1. L-Asparagine amidohydrolase, EC 3.5.1.38, 3.5.1.1
   H2O + L-Asparagine => NH3 + L-Aspartate  (cytosol)
   Genes: MAHDIM_04430

CMP phosphorylation
1. ATP:CMP phosphotransferase, EC 2.7.4.22, 2.7.4.14, 2.7.4.5
   H+ + ATP + CMP => ADP + CDP  (cytosol)
   Genes: MAHDIM_09620 or MAHDIM_11580
2. ATP:dCMP phosphotransferase, EC 2.7.4.22, 2.7.4.14, 2.7.4.5
   H+ + ATP + dCMP <=> ADP + dCDP  (cytosol)
   Genes: MAHDIM_09620 or MAHDIM_11580

5,6-dimethylbenzimidazole biosynthesis I (aerobic)
1. ATP:riboflavin 5'-phosphotransferase, EC 2.7.1.26
   Riboflavin + ATP => H+ + ADP + FMN  (cytosol)
   Genes: MAHDIM_06435

roseoflavin biosynthesis
1. ATP:riboflavin 5'-phosphotransferase, EC 2.7.1.26
   Riboflavin + ATP => H+ + ADP + FMN  (cytosol)
   Genes: MAHDIM_06435

L-ornithine degradation II (Stickland reaction)
1. L-Arginine iminohydrolase, EC 3.5.3.6
   H2O + L-Arginine => Citrulline + NH3  (cytosol)
   Genes: MAHDIM_11705
2. Carbamoyl-phosphate:L-ornithine carbamoyltransferase, EC 2.1.3.3
   Carbamoylphosphate + Ornithine => Phosphate + H+ + Citrulline  (cytosol)
   Genes: MAHDIM_04755 or MAHDIM_09605 or MAHDIM_11700

PWY-8187
1. L-Arginine iminohydrolase, EC 3.5.3.6
   H2O + L-Arginine => Citrulline + NH3  (cytosol)
   Genes: MAHDIM_11705
2. Carbamoyl-phosphate:L-ornithine carbamoyltransferase, EC 2.1.3.3
   Carbamoylphosphate + Ornithine => Phosphate + H+ + Citrulline  (cytosol)
   Genes: MAHDIM_04755 or MAHDIM_09605 or MAHDIM_11700

PWY4
1. L-Arginine iminohydrolase, EC 3.5.3.6
   H2O + L-Arginine => Citrulline + NH3  (cytosol)
   Genes: MAHDIM_11705

UTP and CTP dephosphorylation II
1. UTP:ammonia ligase(ADP-forming), EC 6.3.4.2
   ATP + NH3 + UTP => Phosphate + 2 H+ + ADP + CTP  (cytosol)
   Genes: MAHDIM_02845
2. UTP:L-glutamine amido-ligase (ADP-forming), EC 6.3.4.2
   H2O + ATP + L-Glutamine + UTP => Phosphate + 2 H+ + ADP + L-Glutamate + CTP  (cytosol)
   Genes: MAHDIM_02845

L-serine biosynthesis II
1. L-Serine:pyruvate aminotransferase, EC 2.6.1.51
   Pyruvate + L-Serine <=> L-Alanine + Hydroxypyruvate  (cytosol)
   Genes: MAHDIM_02840
2. L-Serine:glyoxylate aminotransferase, EC 2.6.1.45
   Glyoxalate + L-Serine <=> Glycine + Hydroxypyruvate  (cytosol)
   Genes: MAHDIM_02840

N-3-oxalyl-L-2,3-diaminopropanoate biosynthesis
1. acetyl-CoA:L-serine O-acetyltransferase, EC 2.3.1.30
   Acetyl-CoA + L-Serine => CoA + O-Acetyl-L-serine  (cytosol)
   Genes: MAHDIM_10780
2. Oxalyl-CoA:L-2,3-diaminopropanoate N3-oxalyltransferase, EC 2.3.1.58
   Oxalyl-CoA + L-2,3-Diaminopropionate => H+ + CoA + N3-Oxalyl-L-2,3-diaminopropanoate  (cytosol)
   Genes: MAHDIM_02975 or MAHDIM_04660

D-cycloserine biosynthesis
1. acetyl-CoA:L-serine O-acetyltransferase, EC 2.3.1.30
   Acetyl-CoA + L-Serine => CoA + O-Acetyl-L-serine  (cytosol)
   Genes: MAHDIM_10780

L-cysteine biosynthesis VII (from S-sulfo-L-cysteine)
1. acetyl-CoA:L-serine O-acetyltransferase, EC 2.3.1.30
   Acetyl-CoA + L-Serine => CoA + O-Acetyl-L-serine  (cytosol)
   Genes: MAHDIM_10780

(S)-reticuline biosynthesis I
1. L-Tryptophan:2-oxoglutarate aminotransferase, EC 2.6.1.1, 2.6.1.57, 2.6.1.27
   2-Oxoglutarate + L-Tryptophan <=> L-Glutamate + Indolepyruvate  (cytosol)
   Genes: MAHDIM_00625 or MAHDIM_01400 or MAHDIM_10410
2. 5-Hydroxy-L-tryptophan:2-oxoglutarate aminotransferase, EC 2.6.1.1, 2.6.1.57, 2.6.1.27
   2-Oxoglutarate + 5-Hydroxy-L-tryptophan <=> L-Glutamate + 5-Hydroxyindolepyruvate  (cytosol)
   Genes: MAHDIM_00625 or MAHDIM_01400 or MAHDIM_10410

L-tryptophan degradation VIII (to tryptophol)
1. L-Tryptophan:2-oxoglutarate aminotransferase, EC 2.6.1.1, 2.6.1.57, 2.6.1.27
   2-Oxoglutarate + L-Tryptophan <=> L-Glutamate + Indolepyruvate  (cytosol)
   Genes: MAHDIM_00625 or MAHDIM_01400 or MAHDIM_10410
2. 5-Hydroxy-L-tryptophan:2-oxoglutarate aminotransferase, EC 2.6.1.1, 2.6.1.57, 2.6.1.27
   2-Oxoglutarate + 5-Hydroxy-L-tryptophan <=> L-Glutamate + 5-Hydroxyindolepyruvate  (cytosol)
   Genes: MAHDIM_00625 or MAHDIM_01400 or MAHDIM_10410

L-tyrosine degradation II
1. L-Tryptophan:2-oxoglutarate aminotransferase, EC 2.6.1.1, 2.6.1.57, 2.6.1.27
   2-Oxoglutarate + L-Tryptophan <=> L-Glutamate + Indolepyruvate  (cytosol)
   Genes: MAHDIM_00625 or MAHDIM_01400 or MAHDIM_10410
2. 5-Hydroxy-L-tryptophan:2-oxoglutarate aminotransferase, EC 2.6.1.1, 2.6.1.57, 2.6.1.27
   2-Oxoglutarate + 5-Hydroxy-L-tryptophan <=> L-Glutamate + 5-Hydroxyindolepyruvate  (cytosol)
   Genes: MAHDIM_00625 or MAHDIM_01400 or MAHDIM_10410

4-hydroxybenzoate biosynthesis I (eukaryotes)
1. L-Tryptophan:2-oxoglutarate aminotransferase, EC 2.6.1.1, 2.6.1.57, 2.6.1.27
   2-Oxoglutarate + L-Tryptophan <=> L-Glutamate + Indolepyruvate  (cytosol)
   Genes: MAHDIM_00625 or MAHDIM_01400 or MAHDIM_10410
2. 5-Hydroxy-L-tryptophan:2-oxoglutarate aminotransferase, EC 2.6.1.1, 2.6.1.57, 2.6.1.27
   2-Oxoglutarate + 5-Hydroxy-L-tryptophan <=> L-Glutamate + 5-Hydroxyindolepyruvate  (cytosol)
   Genes: MAHDIM_00625 or MAHDIM_01400 or MAHDIM_10410